One subsystem of KBase model GCF_000175215.2, a genome-scale metabolic model of Asticcacaulis excentricus CB 48: 3 reactions and 2 genes.
The model file names no subsystems; reactions are grouped by the subsystem or pathway that their identifiers have in BiGG, VMH, KEGG or MetaCyc, so a group may be only a fragment of its pathway.

reaction | equation | compartment | EC | gene rule | PMID
6-Amino-2-oxohexanoate cyclation | 2-Oxo-6-aminocaproate → H2O + H+ + delta1-Piperideine-2-carboxylate | cytosol | - | - | -
L-Pipecolate:oxygen 1,6-oxidoreductase | O2 + L-Pipecolate → H2O2 + H+ + delta1-Piperideine-6-L-carboxylate | cytosol | 1.5.3.7 | ASTEX_RS10175 | -
N6-(L-1,3-Dicarboxypropyl)-L-lysine:NAD+ oxidoreductase | H2O + NAD + Saccharopine ⇌ NADH + L-Glutamate + H+ + 2-Aminoadipate 6-semialdehyde | cytosol | 1.5.1.9 | ASTEX_RS03925 | -

Genes: ASTEX_RS10175, ASTEX_RS03925

Subsystem: Lysine degradation